588.252 (emmamglass/ProbioticsAndWomensHealth): Histidine metabolism
Organism: Providencia stuartii
15 reactions and 24 genes.
The model file names no subsystems; reactions are grouped by the subsystem or pathway that their identifiers have in BiGG, VMH, KEGG or MetaCyc, so a group may be only a fragment of its pathway.
Identifiers like pvc:G3341_07860 are KEGG genes, often of other species, which seem to stand in for this genome's matching genes.

- 4-Imidazolone-5-propanoate <-> H2O + Urocanate in the cytosol. 4,5-Dihydro-4-oxo-5-imidazolepropanoate hydro-lyase (EC 4.2.1.49), encoded by pvc:G3341_07860 or pvc:G3341_16785.
- H2O + 4-Imidazolone-5-propanoate -> N-Formimino-L-glutamate in the cytosol. 4-imidazolone-5-propanoate amidohydrolase (EC 3.5.2.7), encoded by pvc:G3341_07845 or vhl:BME96_15465.
- H2O + N-Formimino-L-glutamate <-> N-Formyl-L-glutamate + NH3 in the cytosol. N-Formimino-L-glutamate iminohydrolase (EC 3.5.3.13), encoded by mno:Mnod_1040.
- ATP + PRPP -> PPi + H+ + Phosphoribosyl-ATP in the cytosol. Phosphoribosyladenosine Triphosphate:Pyrophosphate Phosphoribosyltransferase (EC 2.4.2.17), encoded by pvc:G3341_14475.
- Phosphoribosyl-ATP + H2O -> Phosphoribosyl-AMP + PPi + 2 H+ in the cytosol. Phosphoribosyl-Atp Pyrophosphatase (EC 3.6.1.31), encoded by vff:VITFI_CDS0187 or pvc:G3341_14510.
- H2O + Phosphoribosyl-AMP <-> phosphoribosylformiminoaicar-phosphate in the cytosol. 1-(5-phospho-D-ribosyl)-AMP 1,6-hydrolase (EC 3.5.4.19), encoded by vff:VITFI_CDS0187 or pvc:G3341_14510.
- phosphoribosylformiminoaicar-phosphate <-> phosphoribulosylformimino-AICAR-phosphate in the cytosol. 1-(5-Phosphoribosyl)-5-[(5-Phosphoribosylamino)Methylideneamino]Imidazole-4-Carboxamide Ketol-Isomerase (EC 5.3.1.16), encoded by pseg:D3H65_32030 or ntr:B0W44_16155 or pvc:G3341_14500.
- phosphoribulosylformimino-AICAR-phosphate + L-Glutamine -> D-erythro-imidazol-glycerol-phosphate + AICAR + L-Glutamate + H+ in the cytosol. GLUTAMIDOTRANS-RXN (EC 2.4.2.-, 4.1.3.-, 4.3.2.10), encoded by rsy:RSUY_05230 or pvc:G3341_14495 or pvc:G3341_14505.
- imidazole acetol-phosphate + L-Glutamate <-> L-histidinol-phosphate + 2-Oxoglutarate in the cytosol. 5-Amino-2-oxopentanoate:2-oxoglutarate aminotransferase (EC 2.6.1.9), encoded by pvc:G3341_14485 or pvc:G3341_09170.
- H2O + L-histidinol-phosphate -> Phosphate + L-Histidinol in the cytosol. HISTIDPHOS-RXN (EC 3.1.3.15), encoded by pvc:G3341_02420 or pvc:G3341_02225 or pvc:G3341_14490.
- L-Histidinol + NAD <-> NADH + H+ + L-Histidinal in the cytosol. Histidinol dehydrogenase (EC 1.1.1.23), encoded by bcv:Bcav_2396 or pvc:G3341_14480.
- L-Histidinal + H2O + NAD <-> L-Histidine + NADH + 2 H+ in the cytosol. Histidinal dehydrogenase (EC 1.1.1.23), encoded by bcv:Bcav_2396 or pvc:G3341_14480.
- L-Histidine -> Urocanate + NH3 in the cytosol. L-Histidine Ammonia-Lyase (Urocanate-Forming) (EC 4.3.1.3), encoded by cof:FOZ74_06770 or pvc:G3341_07865.
- Formamide + L-Glutamate -> N-Formimino-L-glutamate + H2O in the cytosol. N-Formimino-L-glutamate formiminohydrolase (EC 3.5.3.8), encoded by pvc:G3341_06985.
- D-erythro-imidazol-glycerol-phosphate -> H2O + imidazole acetol-phosphate in the cytosol. D-erythro-1-(Imidazol-4-yl)glycerol 3-phosphate hydro-lyase (EC 4.2.1.19), encoded by pvc:G3341_14490.